A KEGG organism pathway
Organism: Mycolicibacterium sp. HK-90 (Prokaryotes > Bacteria > Actinomycetota > Mycolicibacterium) (part 8 of 9)
Derived from the reference map by orthology, which does not show that the pathway is active here.

## Further reactions
Indole-3-acetaldehyde <=> Indole-3-acetate. Indole-3-acetaldehyde + NAD+ + H2O <=> Indole-3-acetate + NADH + H+ (R02678, EC 1.2.1.3). Catalysed by aldehyde dehydrogenase (NAD+): QU592_01355, QU592_01435, QU592_02660, QU592_02705, QU592_10405, QU592_11905, QU592_12975, QU592_14245, QU592_21280, QU592_21330, QU592_26590.
(Indol-3-yl)acetamide <=> Indole-3-acetate. (Indol-3-yl)acetamide + H2O <=> Indole-3-acetate + Ammonia (R03096, EC 3.5.1.4). Catalysed by amidase: QU592_01895, QU592_06095, QU592_06990, QU592_08050, QU592_11835, QU592_16455, QU592_19890, QU592_29955.
Anthranilate <=> 3-Hydroxyanthranilate. Anthranilate + FADH2 + Oxygen <=> 3-Hydroxyanthranilate + FAD + H2O (R09517, EC 1.14.14.8). Catalysed by anthranilate 3-monooxygenase (FAD) / 4-hydroxyphenylacetate 3-monooxygenase: QU592_07890.
3-Hydroxyanthranilate <=> Cinnavalininate. 2 3-Hydroxyanthranilate + 4 Oxygen <=> Cinnavalininate + 2 Superoxide + 2 Hydrogen peroxide + 2 H+ (R02670, EC 1.11.1.21, 1.11.1.6). Catalysed by catalase: QU592_01200, QU592_14365; catalase-peroxidase: katG.
Nicotinate D-ribonucleotide <=> Nicotinate. Nicotinate D-ribonucleotide + Diphosphate + ADP + Orthophosphate <=> Nicotinate + 5-Phospho-alpha-D-ribose 1-diphosphate + ATP + H2O + H+ (R01724, EC 6.3.4.21). Catalysed by nicotinate phosphoribosyltransferase: QU592_21960.
Nicotinate <=> Nicotinamide. Nicotinamide + H2O <=> Nicotinate + Ammonia (R01268, EC 3.5.1.19). Catalysed by nicotinamidase/pyrazinamidase: QU592_30150.
Nicotinate D-ribonucleotide <=> Deamino-NAD+. Deamino-NAD+ + H2O <=> AMP + Nicotinate D-ribonucleotide (R03004, EC 3.6.1.22, 3.6.1.9). Catalysed by NAD+ diphosphatase: nudC (QU592_09405); nucleoside triphosphate diphosphatase: QU592_24375.
Nicotinate D-ribonucleotide <=> Nicotinate D-ribonucleoside. Nicotinate D-ribonucleotide + H2O <=> Nicotinate D-ribonucleoside + Orthophosphate (R03346, EC 3.1.3.5). Catalysed by 5'-nucleotidase: QU592_11565.
Nicotinate D-ribonucleoside <=> Nicotinate. Nicotinate D-ribonucleoside + Orthophosphate <=> Nicotinate + alpha-D-Ribose 1-phosphate + H+ (R02295, EC 2.4.2.1). Catalysed by purine-nucleoside phosphorylase: QU592_08515.
NAD+ <=> NADP+. ATP + NAD+ <=> ADP + NADP+ (R00104, EC 2.7.1.23). Catalysed by NAD+ kinase: QU592_17520.
NAD+ <=> NADP+. NADPH + NAD+ <=> NADP+ + NADH (R00112, EC 1.6.1.1). Catalysed by NAD(P) transhydrogenase: sthA (QU592_12750).
NAD+ <=> Nicotinamide. NAD+ + Histone N6-acetyl-L-lysine + H2O <=> Nicotinamide + Histone-L-lysine + O-Acetyl-ADP-ribose + H+ (R10633, EC 2.3.1.286). Catalysed by NAD-dependent protein deacetylase/lipoamidase: QU592_23345.
NAD+ <=> Nicotinamide. NAD+ + Protein N6-acetyl-L-lysine + H2O <=> Nicotinamide + Protein lysine + O-Acetyl-ADP-ribose + H+ (R10634, EC 2.3.1.286). Catalysed by NAD-dependent protein deacetylase/lipoamidase: QU592_23345.
NAD+ <=> NADP+. NADPH + NAD+ + H+ <=> NADP+ + NADH + H+ (R13176, EC 7.1.1.1). Catalysed by proton-translocating NAD(P)+ transhydrogenase subunit alpha: QU592_00605; proton-translocating NAD(P)+ transhydrogenase subunit beta: pntB (QU592_00600).
dGDP <=> dGTP. dGTP + Pyruvate <=> dGDP + Phosphoenolpyruvate (R01858, EC 2.7.1.40). Catalysed by pyruvate kinase: pyk.
dGDP <=> dGMP. ATP + dGMP <=> ADP + dGDP (R02090, EC 2.7.4.8). Catalysed by guanylate kinase: gmk.
dCDP <=> dCMP. ATP + dCMP <=> ADP + dCDP (R01665, EC 2.7.4.25). Catalysed by CMP/dCMP kinase: cmk.
Links Enzyme N6-(lipoyl)lysine + 4-Methyl-2-oxopentanoate and [Dihydrolipoyllysine-residue (2-methylpropanoyl)transferase] S-(3-methylbutanoyl)dihydrolipoyllysine. 4-Methyl-2-oxopentanoate + Enzyme N6-(lipoyl)lysine <=> [Dihydrolipoyllysine-residue (2-methylpropanoyl)transferase] S-(3-methylbutanoyl)dihydrolipoyllysine + CO2 (R01702, EC 1.2.4.4). Catalysed by 2-oxoisovalerate dehydrogenase E1 component subunit alpha: pdhA; 2-oxoisovalerate dehydrogenase E1 component subunit beta: QU592_21005; 2-oxoisovalerate dehydrogenase E1 component: QU592_11645.
L-Alanine <=> Pyruvate. L-Alanine + NAD+ + H2O <=> Pyruvate + Ammonia + NADH + H+ (R00396, EC 1.4.1.1). Catalysed by alanine dehydrogenase: ald (QU592_12395).
L-Alanine <=> D-Alanine (R00401, EC 5.1.1.1). Catalysed by alanine racemase: alr (QU592_07495).
L-Citrulline <=> L-Arginine. L-Arginine + H2O <=> L-Citrulline + Ammonia (R00552, EC 3.5.3.6). Catalysed by arginine deiminase: arcA (QU592_24585).
4-Guanidinobutanamide <=> 4-Guanidinobutanoate. 4-Guanidinobutanamide + H2O <=> 4-Guanidinobutanoate + Ammonia (R03180, EC 3.5.1.4). Catalysed by amidase: QU592_01895, QU592_06095, QU592_06990, QU592_08050, QU592_11835, QU592_16455, QU592_19890, QU592_29955.
4-Guanidinobutanoate <=> 4-Aminobutanoate. 4-Guanidinobutanoate + H2O <=> 4-Aminobutanoate + Urea (R01990, EC 3.5.3.7). Catalysed by guanidinobutyrase: speB (QU592_28760).
Indole <=> L-Tryptophan. L-Serine + Indole <=> L-Tryptophan + H2O (R00674, EC 4.2.1.20). Catalysed by tryptophan synthase alpha chain: trpA; tryptophan synthase beta chain: trpB; tryptophan synthase beta chain: QU592_15685.
Pyridoxal phosphate <=> Pyridoxamine phosphate. Pyridoxamine phosphate + H2O + Oxygen <=> Pyridoxal phosphate + Ammonia + Hydrogen peroxide (R00277, EC 1.4.3.5). Catalysed by pyridoxamine 5'-phosphate oxidase: pdxH.
Pyridoxamine phosphate <=> Pyridoxamine. ATP + Pyridoxamine <=> ADP + Pyridoxamine phosphate (R02493, EC 2.7.1.35). Catalysed by pyridoxine kinase: thiD.
D-Gluconic acid <=> 6-Phospho-D-gluconate. ATP + D-Gluconic acid <=> ADP + 6-Phospho-D-gluconate (R01737, EC 2.7.1.12). Catalysed by gluconokinase: QU592_15540.
O-Phospho-L-serine <=> L-Cysteine. O-Phospho-L-serine + Hydrogen sulfide <=> L-Cysteine + Orthophosphate (R07274, EC 2.5.1.47). Catalysed by cysteine synthase: QU592_28340.
O-Phospho-L-serine <=> S-Sulfo-L-cysteine. O-Phospho-L-serine + Thiosulfate <=> S-Sulfo-L-cysteine + Orthophosphate (R12092, EC 2.8.5.1). Catalysed by S-sulfo-L-cysteine synthase (3-phospho-L-serine-dependent): QU592_22515.
Thiamine <=> 5-(2-Hydroxyethyl)-4-methylthiazole + 4-Amino-5-hydroxymethyl-2-methylpyrimidine. Thiamine + H2O <=> 4-Amino-5-hydroxymethyl-2-methylpyrimidine + 5-(2-Hydroxyethyl)-4-methylthiazole + H+ (R02133, EC 3.5.99.2). Catalysed by thiaminase (transcriptional activator TenA): tenA (QU592_16320).
4-Amino-5-aminomethyl-2-methylpyrimidine <=> 4-Amino-5-hydroxymethyl-2-methylpyrimidine. 4-Amino-5-aminomethyl-2-methylpyrimidine + H2O <=> 4-Amino-5-hydroxymethyl-2-methylpyrimidine + Ammonia (R09993, EC 3.5.99.2). Catalysed by thiaminase (transcriptional activator TenA): tenA.
Tryptamine <=> Indole-3-acetaldehyde. Tryptamine + H2O + Oxygen <=> Indole-3-acetaldehyde + Ammonia + Hydrogen peroxide (R02173, EC 1.4.3.4). Catalysed by monoamine oxidase: QU592_04050, QU592_08620, QU592_09550, QU592_10650, QU592_17380.
Androstenedione <=> Androsta-1,4-diene-3,17-dione. Androstenedione + Acceptor <=> Androsta-1,4-diene-3,17-dione + Reduced acceptor (R09884, EC 1.3.99.4). Catalysed by 3-oxosteroid 1-dehydrogenase: QU592_08900, QU592_12895, QU592_21675, kstD (QU592_27120).
Androsta-1,4-diene-3,17-dione <=> 9alpha-Hydroxyandrosta-1,4-diene-3,17-dione. Androsta-1,4-diene-3,17-dione + 2 Reduced ferredoxin + 2 H+ + Oxygen <=> 9alpha-Hydroxyandrosta-1,4-diene-3,17-dione + 2 Oxidized ferredoxin + H2O (R09860, EC 1.14.15.30). Catalysed by 3-ketosteroid 9alpha-monooxygenase subunit A: QU592_03860, QU592_07260, QU592_08905, QU592_12900, QU592_26935; 3-ketosteroid 9alpha-monooxygenase subunit B: QU592_13080, QU592_27475.
3-Hydroxy-9,10-secoandrosta-1,3,5(10)-triene-9,17-dione <=> 3,4-Dihydroxy-9,10-secoandrosta-1,3,5(10)-triene-9,17-dione. 3-Hydroxy-9,10-secoandrosta-1,3,5(10)-triene-9,17-dione + Reduced FMN + Oxygen <=> 3,4-Dihydroxy-9,10-secoandrosta-1,3,5(10)-triene-9,17-dione + FMN + H2O (R09819, EC 1.14.14.12). Catalysed by 3-hydroxy-9,10-secoandrosta-1,3,5(10)-triene-9,17-dione monooxygenase: QU592_07275, QU592_08010, QU592_09765, QU592_12835, QU592_12840, QU592_12850, QU592_13075, QU592_27470; 3-hydroxy-9,10-secoandrosta-1,3,5(10)-triene-9,17-dione monooxygenase reductase component: QU592_12885, QU592_27455.
3,4-Dihydroxy-9,10-secoandrosta-1,3,5(10)-triene-9,17-dione <=> 3-Hydroxy-5,9,17-trioxo-4,5:9,10-disecoandrosta-1(10),2-dien-4-oate. 3,4-Dihydroxy-9,10-secoandrosta-1,3,5(10)-triene-9,17-dione + Oxygen <=> 3-Hydroxy-5,9,17-trioxo-4,5:9,10-disecoandrosta-1(10),2-dien-4-oate (R04597, EC 1.13.11.25). Catalysed by 3,4-dihydroxy-9,10-secoandrosta-1,3,5(10)-triene-9,17-dione 4,5-dioxygenase: QU592_07270, QU592_07985, bphC (QU592_13070), QU592_27460.
3-Hydroxy-5,9,17-trioxo-4,5:9,10-disecoandrosta-1(10),2-dien-4-oate <=> 3-[(3aS,4S,7aS)-7a-Methyl-1,5-dioxo-octahydro-1H-inden-4-yl]propanoate. 3-Hydroxy-5,9,17-trioxo-4,5:9,10-disecoandrosta-1(10),2-dien-4-oate + H2O <=> 3-[(3aS,4S,7aS)-7a-Methyl-1,5-dioxo-octahydro-1H-inden-4-yl]propanoate + (2Z,4Z)-2-Hydroxyhexa-2,4-dienoate (R09883, EC 3.7.1.17). Catalysed by 4,5:9,10-diseco-3-hydroxy-5,9,17-trioxoandrosta-1(10),2-diene-4-oate hydrolase: QU592_10150, QU592_27465.
3-[(3aS,4S,7aS)-7a-Methyl-1,5-dioxo-octahydro-1H-inden-4-yl]propanoate <=> 3-[(3aS,4S,7aS)-7a-Methyl-1,5-dioxo-octahydro-1H-inden-4-yl]propanoyl-CoA. ATP + 3-[(3aS,4S,7aS)-7a-Methyl-1,5-dioxo-octahydro-1H-inden-4-yl]propanoate + CoA <=> AMP + Diphosphate + 3-[(3aS,4S,7aS)-7a-Methyl-1,5-dioxo-octahydro-1H-inden-4-yl]propanoyl-CoA (R10769, EC 6.2.1.41). Catalysed by HIP---CoA ligase: QU592_21170, fadD3 (QU592_27330).
Thymine <=> Thymidine. Thymidine + Orthophosphate <=> Thymine + 2-Deoxy-D-ribose 1-phosphate (R01570, EC 2.4.2.2, 2.4.2.4). Catalysed by thymidine phosphorylase: QU592_08405; purine/pyrimidine-nucleoside phosphorylase: QU592_05465.
dTTP <=> dTMP. dTTP + H2O <=> dTMP + Diphosphate (R11323, EC 3.6.1.9, 3.6.1.-). Catalysed by nucleoside triphosphate diphosphatase: QU592_24375; nucleoside triphosphate pyrophosphatase: QU592_08870.
Thymidine <=> dTMP. dTMP + H2O <=> Thymidine + Orthophosphate (R01569, EC 3.1.3.5). Catalysed by 5'-nucleotidase: QU592_11565.
7,8-Diaminononanoate <=> 8-Amino-7-(carboxyamino)nonanoate. 7,8-Diaminononanoate + CO2 <=> 8-Amino-7-(carboxyamino)nonanoate (R12933, EC 6.3.3.3). Catalysed by dethiobiotin synthetase: bioD.
Pimeloyl-CoA <=> 6-Carboxyhex-2-enoyl-CoA. Pimeloyl-CoA + NAD+ <=> 6-Carboxyhex-2-enoyl-CoA + NADH + H+ (R05311, EC 1.3.1.62). Catalysed by pimeloyl-CoA dehydrogenase large subunit: QU592_30180; pimeloyl-CoA dehydrogenase small subunit: QU592_10165.
3-Hydroxypimeloyl-CoA <=> 3-Oxopimeloyl-CoA. 3-Hydroxypimeloyl-CoA + NAD+ <=> 3-Oxopimeloyl-CoA + NADH + H+ (R05305, EC 1.1.1.35). Catalysed by 3-hydroxyacyl-CoA dehydrogenase / enoyl-CoA hydratase / 3-hydroxybutyryl-CoA epimerase: QU592_26075.
3-Oxopimeloyl-CoA <=> Glutaryl-CoA. 3-Oxopimeloyl-CoA + CoA <=> Glutaryl-CoA + Acetyl-CoA (R05586, EC 2.3.1.16). Catalysed by acetyl-CoA acyltransferase: QU592_14010, QU592_21515, QU592_23440, QU592_23930, QU592_27170, QU592_27265.
Biotin <=> Biotinyl-5'-AMP. ATP + Biotin <=> Diphosphate + Biotinyl-5'-AMP (R01074, EC 6.3.4.15). Catalysed by BirA family transcriptional regulator, biotin operon repressor / biotin---[acetyl-CoA-carboxylase] ligase: QU592_08910.
Biotinyl-5'-AMP <=> Holo-[carboxylase]. Biotinyl-5'-AMP + Apo-[carboxylase] <=> AMP + Holo-[carboxylase] (R05145, EC 6.3.4.15). Catalysed by BirA family transcriptional regulator, biotin operon repressor / biotin---[acetyl-CoA-carboxylase] ligase: QU592_08910.
(S)-Allantoin <=> (R)(-)-Allantoin (R03925, EC 5.1.99.3). Catalysed by allantoin racemase: QU592_15925.
(S)-Ureidoglycine <=> (S)-Ureidoglycolate. (S)-Ureidoglycine + H2O <=> (S)-Ureidoglycolate + Ammonia (R05554, EC 3.5.3.26). Catalysed by (S)-ureidoglycine aminohydrolase: QU592_15930.
Urea <=> Urea-1-carboxylate. ATP + Urea + HCO3- <=> ADP + Orthophosphate + Urea-1-carboxylate (R00774, EC 6.3.4.6). Catalysed by urea/guanidine carboxylase: QU592_10105.
Urea-1-carboxylate <=> CO2. Urea-1-carboxylate + H2O <=> 2 CO2 + 2 Ammonia (R00005, EC 3.5.1.54). Catalysed by allophanate hydrolase: atzF (QU592_10110).
Urea <=> HCO3-. Urea + 2 H2O <=> HCO3- + 2 Ammonia (R13420, EC 3.5.1.5). Catalysed by urease subunit alpha: QU592_16965; urease subunit beta: QU592_16970; urease subunit gamma: QU592_16975.
HCO3- <=> CO2. HCO3- + H+ <=> CO2 + H2O (R10092, EC 4.2.1.1). Catalysed by carbonic anhydrase: QU592_05515, QU592_22335, QU592_27810.
ADP-glucose <=> alpha-Maltose 1-phosphate. ADP-glucose + D-Glucose 1-phosphate <=> ADP + alpha-Maltose 1-phosphate (R11530, EC 2.4.1.342). Catalysed by alpha-maltose-1-phosphate synthase: glgA (QU592_22930).
alpha-Maltose 1-phosphate <=> Amylose. alpha-Maltose 1-phosphate + Amylose(n) <=> Orthophosphate + Amylose(n+2) (R09994, EC 2.4.99.16). Catalysed by starch synthase (maltosyl-transferring): QU592_21990.
Starch <=> Dextrin. Starch <=> Dextrin + Maltose (R02112, EC 3.2.1.1, 3.2.1.133). Catalysed by cyclomaltodextrinase / maltogenic alpha-amylase / neopullulanase: QU592_16720; maltose alpha-D-glucosyltransferase / alpha-amylase: treS (QU592_30200).
Cyclomaltodextrin <=> Maltodextrin. Cyclomaltodextrin + H2O <=> Maltodextrin (R03122, EC 3.2.1.54). Catalysed by cyclomaltodextrinase / maltogenic alpha-amylase / neopullulanase: QU592_16720.
Maltodextrin <=> Maltose. Maltodextrin + H2O <=> Maltose (R11262, EC 3.2.1.1, 3.2.1.133). Catalysed by cyclomaltodextrinase / maltogenic alpha-amylase / neopullulanase: QU592_16720; maltose alpha-D-glucosyltransferase / alpha-amylase: treS.
Maltose <=> D-Glucose. Maltose + H2O <=> 2 D-Glucose (R00028, EC 3.2.1.20). Catalysed by alpha-glucosidase: QU592_20700.
Maltose <=> alpha,alpha-Trehalose (R01557, EC 5.4.99.16). Catalysed by maltose alpha-D-glucosyltransferase / alpha-amylase: treS.
Maltose <=> D-Glucose. Amylose + n D-Glucose <=> n Maltose (R05196, EC 2.4.1.25). Catalysed by 4-alpha-glucanotransferase: malQ.
Maltose <=> alpha-Maltose 1-phosphate. ATP + Maltose <=> ADP + alpha-Maltose 1-phosphate (R09945, EC 2.7.1.175). Catalysed by maltokinase: QU592_30195.
4a-Hydroxytetrahydrobiopterin <=> Dihydrobiopterin. 4a-Hydroxytetrahydrobiopterin <=> Dihydrobiopterin + H2O (R04734, EC 4.2.1.96). Catalysed by 4a-hydroxytetrahydrobiopterin dehydratase: QU592_12230, QU592_23225.
Tetrahydrobiopterin <=> 7,8-Dihydrobiopterin. Tetrahydrobiopterin + NADP+ <=> 7,8-Dihydrobiopterin + NADPH + H+ (R11765, EC 1.5.1.3). Catalysed by dihydrofolate reductase: QU592_12450.
Naringenin <=> Naringenin 7-O-beta-D-glucoside. Naringenin 7-O-beta-D-glucoside + H2O <=> Naringenin + beta-D-Glucose (R13081, EC 3.2.1.21). Catalysed by beta-glucosidase: QU592_11925; beta-glucosidase: QU592_31150.
Tyramine <=> 4-Hydroxyphenylacetaldehyde. Tyramine + H2O + Oxygen <=> 4-Hydroxyphenylacetaldehyde + Ammonia + Hydrogen peroxide (R02382, EC 1.4.3.21, 1.4.3.4). Catalysed by monoamine oxidase: QU592_04050, QU592_08620, QU592_09550, QU592_10650, QU592_17380; primary-amine oxidase: QU592_17935.
Trehalose dimycolate <=> Mycolic acid. Trehalose dimycolate + H2O <=> Mycolic acid + Trehalose monomycolate (R13279). Catalysed by trehalose dimycolate hydrolase: QU592_07130; trehalose dimycolate hydrolase: QU592_09850.
L-2,4-Diaminobutanoate <=> 1,3-Diaminopropane. L-2,4-Diaminobutanoate <=> 1,3-Diaminopropane + CO2 (R07650, EC 4.1.1.86). Catalysed by L-2,4-diaminobutyrate decarboxylase: QU592_27635.
1,3-Diaminopropane <=> 3-Aminopropanal. 1,3-Diaminopropane + Oxygen + H2O <=> 3-Aminopropanal + Ammonia + Hydrogen peroxide (R03139, EC 1.4.3.21). Catalysed by primary-amine oxidase: QU592_17935.
Ectoine <=> 5-Hydroxyectoine. Ectoine + 2-Oxoglutarate + Oxygen <=> 5-Hydroxyectoine + Succinate + CO2 (R08050, EC 1.14.11.55). Catalysed by ectoine hydroxylase: thpD (QU592_18150).
(S)-4-Hydroxymandelonitrile <=> Dhurrin. Dhurrin + H2O <=> (S)-4-Hydroxymandelonitrile + beta-D-Glucose (R10035, EC 3.2.1.21). Catalysed by beta-glucosidase: QU592_11925; beta-glucosidase: QU592_31150.
Galactosylceramide <=> Sulfatide. Sulfatide + H2O <=> Galactosylceramide + Sulfate (R04856, EC 3.1.6.1). Catalysed by arylsulfatase: QU592_23615, QU592_23620.
Reduced FMN <=> FMN. Reduced FMN + NADP+ <=> FMN + NADPH + H+ (R05706, EC 1.5.1.38). Catalysed by FMN reductase: QU592_08020, QU592_21655.
Reduced FMN <=> Dimethylbenzimidazole. Reduced FMN + Oxygen <=> Dimethylbenzimidazole + D-Erythrose 4-phosphate + H2O (R09083, EC 1.13.11.79). Catalysed by 5,6-dimethylbenzimidazole synthase: bluB (QU592_27550).
S-(Hydroxymethyl)glutathione <=> S-Formylglutathione. S-(Hydroxymethyl)glutathione + NAD+ <=> S-Formylglutathione + NADH + H+ (R06983, EC 1.1.1.284). Catalysed by S-(hydroxymethyl)glutathione dehydrogenase / alcohol dehydrogenase: QU592_00895, QU592_26625.
Methylamine <=> N-Methyl-L-glutamate. Methylamine + L-Glutamate <=> Ammonia + N-Methyl-L-glutamate (R01586, EC 2.1.1.21). Catalysed by methylamine---glutamate N-methyltransferase subunit A: QU592_28875; methylamine---glutamate N-methyltransferase subunit B: QU592_28880; methylamine---glutamate N-methyltransferase subunit C: QU592_28885.
D-Galacturonate <=> D-Galactaro-1,5-lactone. D-Galacturonate + NAD+ <=> D-Galactaro-1,5-lactone + NADH + H+ (R10841, EC 1.1.1.203). Catalysed by uronate dehydrogenase: QU592_02190.
Molybdoenzyme molybdenum cofactor <=> Guanylyl molybdenum cofactor. Molybdoenzyme molybdenum cofactor + GTP <=> Guanylyl molybdenum cofactor + Diphosphate (R11581, EC 2.7.7.77). Catalysed by molybdenum cofactor guanylyltransferase: mobA (QU592_20385).
Dopamine <=> 3,4-Dihydroxyphenylacetaldehyde. Dopamine + H2O + Oxygen <=> 3,4-Dihydroxyphenylacetaldehyde + Ammonia + Hydrogen peroxide (R04300, EC 1.4.3.21, 1.4.3.4). Catalysed by monoamine oxidase: QU592_04050, QU592_08620, QU592_09550, QU592_10650, QU592_17380; primary-amine oxidase: QU592_17935.
Dopamine <=> 3-Methoxytyramine. S-Adenosyl-L-methionine + Dopamine <=> S-Adenosyl-L-homocysteine + 3-Methoxytyramine (R04301, EC 2.1.1.6). Catalysed by catechol O-methyltransferase: QU592_17470.
3-Methoxytyramine <=> 3-Methoxy-4-hydroxyphenylacetaldehyde. 3-Methoxytyramine + H2O + Oxygen <=> 3-Methoxy-4-hydroxyphenylacetaldehyde + Hydrogen peroxide + Ammonia (R04890, EC 1.4.3.4). Catalysed by monoamine oxidase: QU592_04050, QU592_08620, QU592_09550, QU592_10650, QU592_17380.
Homovanillate <=> 3,4-Dihydroxyphenylacetate. S-Adenosyl-L-methionine + 3,4-Dihydroxyphenylacetate <=> S-Adenosyl-L-homocysteine + Homovanillate (R03304, EC 2.1.1.6). Catalysed by catechol O-methyltransferase: QU592_17470.
5-Oxoproline <=> L-Glutamate. ATP + 5-Oxoproline + 2 H2O <=> ADP + Orthophosphate + L-Glutamate (R00251, EC 3.5.2.9). Catalysed by 5-oxoprolinase (ATP-hydrolysing) subunit A: QU592_27555.
Propanoate <=> Propanoyl-CoA. ATP + Propanoate + CoA <=> AMP + Diphosphate + Propanoyl-CoA (R00925, EC 6.2.1.1, 6.2.1.17). Catalysed by acetyl-CoA synthetase: QU592_02255, QU592_25670, acs; propionyl-CoA synthetase: QU592_24290.
Propanoate <=> Propanoyl phosphate. ATP + Propanoate <=> ADP + Propanoyl phosphate (R01353, EC 2.7.2.1). Catalysed by acetate kinase: QU592_04135.
D-Tagatose 6-phosphate <=> D-Tagatose 1,6-bisphosphate. D-Tagatose 6-phosphate + ATP <=> D-Tagatose 1,6-bisphosphate + ADP (R03236, EC 2.7.1.11). Catalysed by ATP-dependent phosphofructokinase / diphosphate-dependent phosphofructokinase: QU592_11030.
myo-Inositol 4-phosphate <=> myo-Inositol. myo-Inositol 4-phosphate + H2O <=> myo-Inositol + Orthophosphate (R01186, EC 3.1.3.25). Catalysed by myo-inositol-1(or 4)-monophosphatase: QU592_11160, QU592_13205, QU592_15180.
Agmatine <=> N-Carbamoylputrescine. Agmatine + H2O <=> N-Carbamoylputrescine + Ammonia (R01416, EC 3.5.3.12). Catalysed by agmatine deiminase: QU592_01840.
N-Carbamoylputrescine <=> Putrescine. N-Carbamoylputrescine + H2O <=> Putrescine + CO2 + Ammonia (R01152, EC 3.5.1.53). Catalysed by N-carbamoylputrescine amidase: QU592_01835.
4-Aminobutyraldehyde <=> 4-Aminobutanoate. 4-Aminobutyraldehyde + NADP+ + H2O <=> 4-Aminobutanoate + NADPH + H+ (R01986, EC 1.2.1.3). Catalysed by aldehyde dehydrogenase (NAD+): QU592_01355, QU592_01435, QU592_02660, QU592_02705, QU592_10405, QU592_11905, QU592_12975, QU592_14245, QU592_21280, QU592_21330, QU592_26590.
4-Aminobutyraldehyde <=> 4-Aminobutanoate. 4-Aminobutyraldehyde + NAD+ + H2O <=> 4-Aminobutanoate + NADH + H+ (R02549, EC 1.2.1.3). Catalysed by aldehyde dehydrogenase (NAD+): QU592_01355, QU592_01435, QU592_02660, QU592_02705, QU592_10405, QU592_11905, QU592_12975, QU592_14245, QU592_21280, QU592_21330, QU592_26590.
N-Methylputrescine <=> 1-Methylpyrrolinium. N-Methylputrescine + Oxygen + H+ <=> 1-Methylpyrrolinium + Hydrogen peroxide + Ammonia (R04027, EC 1.4.3.21). Catalysed by primary-amine oxidase: QU592_17935.
L-Noradrenaline <=> 3,4-Dihydroxymandelaldehyde. L-Noradrenaline + H2O + Oxygen <=> 3,4-Dihydroxymandelaldehyde + Ammonia + Hydrogen peroxide (R02532, EC 1.4.3.4). Catalysed by monoamine oxidase: QU592_04050, QU592_08620, QU592_09550, QU592_10650, QU592_17380.
3,4-Dihydroxymandelaldehyde <=> L-Adrenaline. L-Adrenaline + H2O + Oxygen <=> 3,4-Dihydroxymandelaldehyde + Methylamine + Hydrogen peroxide (R02919, EC 1.4.3.4). Catalysed by monoamine oxidase: QU592_04050, QU592_08620, QU592_09550, QU592_10650, QU592_17380.
L-Adrenaline <=> L-Metanephrine. S-Adenosyl-L-methionine + L-Adrenaline <=> S-Adenosyl-L-homocysteine + L-Metanephrine (R02920, EC 2.1.1.6). Catalysed by catechol O-methyltransferase: QU592_17470.
L-Metanephrine <=> 3-Methoxy-4-hydroxyphenylglycolaldehyde. L-Metanephrine + H2O + Oxygen <=> 3-Methoxy-4-hydroxyphenylglycolaldehyde + Hydrogen peroxide + Methylamine (R04894, EC 1.4.3.4). Catalysed by monoamine oxidase: QU592_04050, QU592_08620, QU592_09550, QU592_10650, QU592_17380.
3,4-Dihydroxymandelaldehyde <=> 3,4-Dihydroxyphenylethyleneglycol. 3,4-Dihydroxyphenylethyleneglycol + NAD+ <=> 3,4-Dihydroxymandelaldehyde + NADH + H+ (R04880, EC 1.1.1.1). Catalysed by alcohol dehydrogenase: QU592_09610; S-(hydroxymethyl)glutathione dehydrogenase / alcohol dehydrogenase: QU592_00895, QU592_26625; alcohol dehydrogenase, propanol-preferring: QU592_16905, QU592_19850.
3,4-Dihydroxyphenylethyleneglycol <=> 3-Methoxy-4-hydroxyphenylethyleneglycol. S-Adenosyl-L-methionine + 3,4-Dihydroxyphenylethyleneglycol <=> S-Adenosyl-L-homocysteine + 3-Methoxy-4-hydroxyphenylethyleneglycol (R04881, EC 2.1.1.6). Catalysed by catechol O-methyltransferase: QU592_17470.
3,4-Dihydroxymandelate <=> 3-Methoxy-4-hydroxymandelate. S-Adenosyl-L-methionine + 3,4-Dihydroxymandelate <=> S-Adenosyl-L-homocysteine + 3-Methoxy-4-hydroxymandelate (R04887, EC 2.1.1.6). Catalysed by catechol O-methyltransferase: QU592_17470.
L-Noradrenaline <=> L-Normetanephrine. S-Adenosyl-L-methionine + L-Noradrenaline <=> S-Adenosyl-L-homocysteine + L-Normetanephrine (R02534, EC 2.1.1.6). Catalysed by catechol O-methyltransferase: QU592_17470.
L-Normetanephrine <=> 3-Methoxy-4-hydroxyphenylglycolaldehyde. L-Normetanephrine + H2O + Oxygen <=> 3-Methoxy-4-hydroxyphenylglycolaldehyde + Ammonia + Hydrogen peroxide (R04893, EC 1.4.3.4). Catalysed by monoamine oxidase: QU592_04050, QU592_08620, QU592_09550, QU592_10650, QU592_17380.
Creatinine <=> N-Methylhydantoin. Creatinine + H2O <=> N-Methylhydantoin + Ammonia (R02922, EC 3.5.4.21). Catalysed by cytosine/creatinine deaminase: QU592_20615.
L-Glutamate 5-semialdehyde <=> L-Glutamate. L-Glutamate 5-semialdehyde + NAD+ + H2O <=> L-Glutamate + NADH + H+ (R00245, EC 1.2.1.88). Catalysed by 1-pyrroline-5-carboxylate dehydrogenase: pruA.
3'-Phosphoadenylyl sulfate <=> Adenylyl sulfate. 3'-Phosphoadenylyl sulfate + H2O <=> Adenylyl sulfate + Orthophosphate (R00508, EC 3.1.3.7). Catalysed by 3'(2'), 5'-bisphosphate nucleotidase: QU592_18330, QU592_22310; bifunctional oligoribonuclease and PAP phosphatase NrnA: QU592_12280.
UDP-L-arabinose <=> UDP-L-arabinofuranose (R09009, EC 5.4.99.9). Catalysed by UDP-galactopyranose mutase: glf.
sn-Glycerol 3-phosphate <=> Glycerol. sn-Glycerol 3-phosphate + H2O <=> Glycerol + Orthophosphate (R00841, EC 3.1.3.21). Catalysed by glycerol-1-phosphatase: QU592_17535.
sn-Glycerol 3-phosphate <=> Glycerone phosphate. sn-Glycerol 3-phosphate + NAD+ <=> Glycerone phosphate + NADH + H+ (R00842, EC 1.1.1.94). Catalysed by glycerol-3-phosphate dehydrogenase (NAD(P)+): QU592_05555, QU592_11250.
sn-Glycerol 3-phosphate <=> Glycerone phosphate. sn-Glycerol 3-phosphate + NADP+ <=> Glycerone phosphate + NADPH + H+ (R00844, EC 1.1.1.94). Catalysed by glycerol-3-phosphate dehydrogenase (NAD(P)+): QU592_05555, QU592_11250.
sn-Glycerol 3-phosphate <=> Glycerol. ATP + Glycerol <=> ADP + sn-Glycerol 3-phosphate (R00847, EC 2.7.1.30). Catalysed by glycerol kinase: QU592_27415, glpK (QU592_28555).
sn-Glycerol 3-phosphate <=> Glycerone phosphate. sn-Glycerol 3-phosphate + FAD <=> Glycerone phosphate + FADH2 (R00848, EC 1.1.5.3). Catalysed by glycerol-3-phosphate dehydrogenase: QU592_08545, QU592_19295, QU592_27420.
Acylglycerone phosphate <=> O-Alkylglycerone phosphate. Acylglycerone phosphate + Long-chain alcohol <=> O-Alkylglycerone phosphate + Long-chain acid anion (R04311, EC 2.5.1.26). Catalysed by alkyldihydroxyacetonephosphate synthase: QU592_19305.
1,2-Diacyl-sn-glycerol <=> Phosphatidate. ATP + 1,2-Diacyl-sn-glycerol <=> ADP + Phosphatidate (R02240, EC 2.7.1.107). Catalysed by diacylglycerol kinase (ATP): QU592_19310.
N-Acetyl-D-glucosamine 6-phosphate <=> D-Glucosamine 6-phosphate. N-Acetyl-D-glucosamine 6-phosphate + H2O <=> D-Glucosamine 6-phosphate + Acetate (R02059, EC 3.5.1.25). Catalysed by N-acetylglucosamine-6-phosphate deacetylase: nagA (QU592_09940).
Ethanolamine <=> Acetaldehyde. Ethanolamine <=> Acetaldehyde + Ammonia (R00749, EC 4.3.1.7). Catalysed by ethanolamine ammonia-lyase large subunit: QU592_07200; ethanolamine ammonia-lyase small subunit: eutC (QU592_07205).
CDP-diacylglycerol <=> Phosphatidylglycerophosphate. CDP-diacylglycerol + sn-Glycerol 3-phosphate <=> CMP + Phosphatidylglycerophosphate (R01801, EC 2.7.8.5). Catalysed by CDP-diacylglycerol---glycerol-3-phosphate 3-phosphatidyltransferase: pgsA (QU592_12580).
CDP-diacylglycerol + Phosphatidylglycerol <=> Cardiolipin. Phosphatidylglycerol + CDP-diacylglycerol <=> Cardiolipin + CMP (R02030, EC 2.7.8.41). Catalysed by cardiolipin synthase (CMP-forming): QU592_17095.
D-Glucose 6-phosphate <=> D-Glucose. ATP + D-Glucose <=> ADP + D-Glucose 6-phosphate (R00299, EC 2.7.1.2). Catalysed by glucokinase: QU592_06325.
D-Glucose 6-phosphate <=> D-Fructose 6-phosphate (R00771, EC 5.3.1.9). Catalysed by glucose-6-phosphate isomerase: pgi.
D-Glucose 6-phosphate <=> 1D-myo-Inositol 3-phosphate (R07324, EC 5.5.1.4). Catalysed by myo-inositol-1-phosphate synthase: QU592_31020.
D-Ornithine <=> D-Arginine. D-Arginine + H2O <=> D-Ornithine + Urea (R02458, EC 3.5.3.10). Catalysed by guanidinobutyrase / D-arginase: speB (QU592_05240), speB (QU592_16770), speB (QU592_19580), speB (QU592_19690).
Glutathione <=> Cys-Gly. Glutathione + H2O <=> Cys-Gly + L-Glutamate (R00494, EC 3.4.19.13). Catalysed by gamma-glutamyltranspeptidase / glutathione hydrolase: QU592_14470.
Cys-Gly <=> Glycine + L-Cysteine. Cys-Gly + H2O <=> L-Cysteine + Glycine (R00899, EC 3.4.11.1, 3.4.11.2). Catalysed by leucyl aminopeptidase: QU592_18820; aminopeptidase N: pepN (QU592_20670).
Glutathione <=> (5-L-Glutamyl)-L-amino acid. Glutathione + L-Amino acid <=> Cys-Gly + (5-L-Glutamyl)-L-amino acid (R01262, EC 2.3.2.2). Catalysed by gamma-glutamyltranspeptidase / glutathione hydrolase: QU592_14470.
R-S-Glutathione <=> R-S-Cysteinylglycine. R-S-Glutathione + H2O <=> R-S-Cysteinylglycine + L-Glutamate (R03916, EC 2.3.2.2). Catalysed by gamma-glutamyltranspeptidase / glutathione hydrolase: QU592_14470.
R-S-Cysteinylglycine <=> S-Substituted L-cysteine. R-S-Cysteinylglycine + H2O <=> S-Substituted L-cysteine + Glycine (R04951, EC 3.4.11.1, 3.4.11.2). Catalysed by leucyl aminopeptidase: QU592_18820; aminopeptidase N: pepN.
Glutathione disulfide <=> Glutathione. Hydrogen peroxide + 2 Glutathione <=> Glutathione disulfide + 2 H2O (R00274, EC 1.11.1.9). Catalysed by glutathione peroxidase: QU592_26485.
L-Fuculose 1-phosphate <=> Glycerone phosphate. L-Fuculose 1-phosphate <=> Glycerone phosphate + (S)-Lactaldehyde (R02262, EC 4.1.2.17). Catalysed by L-fuculose-phosphate aldolase: QU592_09435, QU592_11170.
(R)-2,3-Dihydroxypropane-1-sulfonate <=> (2R)-3-Sulfolactate. (R)-2,3-Dihydroxypropane-1-sulfonate + 2 NAD+ + H2O <=> (2R)-3-Sulfolactate + 2 NADH + 2 H+ (R09545, EC 1.1.1.308). Catalysed by sulfopropanediol 3-dehydrogenase: hisD (QU592_02435).
Nitroalkane <=> Nitrite. Ethylnitronate + Oxygen + Reduced FMN <=> Acetaldehyde + Nitrite + FMN + H2O (R00025, EC 1.13.12.16). Catalysed by nitronate monooxygenase: QU592_08225, QU592_22285.
4-Hydroxy-2-oxoglutarate <=> Glyoxylate. 4-Hydroxy-2-oxoglutarate <=> Pyruvate + Glyoxylate (R00470, EC 4.1.3.42). Catalysed by 2-dehydro-3-deoxyphosphogluconate aldolase / (4S)-4-hydroxy-2-oxoglutarate aldolase: QU592_17710.
L-Asparagine <=> L-Aspartate. L-Asparagine + H2O <=> L-Aspartate + Ammonia (R00485, EC 3.5.1.1). Catalysed by L-asparaginase: QU592_14930, QU592_25660.
Formamide <=> Ammonia. Formamide + H2O <=> Formate + Ammonia (R00524, EC 3.5.1.49). Catalysed by formamidase: QU592_19550.
L-Asparagine <=> L-Aspartate. ATP + L-Aspartate + L-Glutamine + H2O <=> AMP + Diphosphate + L-Asparagine + L-Glutamate (R00578, EC 6.3.5.4). Catalysed by asparagine synthase (glutamine-hydrolysing): QU592_12135, asnB (QU592_18765).
ITP <=> IMP. ITP + H2O <=> IMP + Diphosphate (R00720, EC 3.6.1.66). Catalysed by XTP/dITP diphosphohydrolase: rdgB; nucleoside triphosphate diphosphatase: QU592_24375.
ITP <=> IDP. ATP + IDP <=> ADP + ITP (R00722, EC 2.7.4.6). Catalysed by nucleoside-diphosphate kinase: ndk.
Ethanol <=> Acetaldehyde. Ethanol + NADP+ <=> Acetaldehyde + NADPH + H+ (R00746, EC 1.1.1.2). Catalysed by alcohol dehydrogenase (NADP+): QU592_10775.
Ethanol <=> Acetaldehyde. Ethanol + NAD+ <=> Acetaldehyde + NADH + H+ (R00754, EC 1.1.1.1). Catalysed by alcohol dehydrogenase: QU592_09610; S-(hydroxymethyl)glutathione dehydrogenase / alcohol dehydrogenase: QU592_00895, QU592_26625; alcohol dehydrogenase, propanol-preferring: QU592_16905, QU592_19850.
Mannitol <=> D-Fructose. Mannitol + NAD+ <=> D-Fructose + NADH + H+ (R00868, EC 1.1.1.67). Catalysed by mannitol 2-dehydrogenase: QU592_25210.

This pathway is Metabolic pathways - Mycolicibacterium sp. HK-90.
KEGG pathway myh01100
